One subsystem of Gut microbiome atlas model msp_0179, a genome-scale metabolic model of Coprococcus eutactus 1 (metagenomic species pangenome msp_0179): 24 reactions.
The model file names no subsystems; reactions are grouped by the subsystem or pathway that their identifiers have in BiGG, VMH, KEGG or MetaCyc, so a group may be only a fragment of its pathway.

1. UDPglucose 4-epimerase, EC 5.1.3.2
   UDP-glucose ⇌ UDP-galactose  (cytosol)

2. UDP-D-galactopyranose furanomutase, EC 5.4.99.9
   UDP-galactose ⇌ UDP-D-galacto-1,4-furanose  (cytosol)

3. UDPglucose:alpha-D-galactose-1-phosphate uridylyltransferase, EC 2.7.7.12
   UDP-glucose + D-Galactose 1-phosphate ⇌ UDP-galactose + Glucose-1-phosphate  (cytosol)

4. Galactosylglycerol galactohydrolase, EC 3.2.1.22
   H2O + Galactosylglycerol → Glycerol + Galactose  (cytosol)

5. ATP:D-galactose 1-phosphotransferase, EC 2.7.1.6
   ATP + Galactose → ADP + D-Galactose 1-phosphate  (cytosol)

6. D-Galactose:oxygen 6-oxidoreductase, EC 1.1.3.9
   H2O + O2 + Galactose → H2O2 + H+ + D-Galactonate  (cytosol)

7. D-Galactonate hydro-lyase, EC 4.2.1.6
   D-Galactonate → H2O + 2-Dehydro-3-deoxy-D-galactonate  (cytosol)

8. D-Galactose:NAD+ 1-oxidoreductase, EC 1.1.1.21
   NADH + H+ + Galactose ⇌ NAD + Dulcose  (cytosol)

9. D-Galactose:NADP+ 1-oxidoreductase, EC 1.1.1.21
   NADPH + H+ + Galactose ⇌ NADP + Dulcose  (cytosol)

10. 1-alpha-D-Galactosyl-myo-inositol galactohydrolase, EC 3.2.1.22
   H2O + Galactinol → Galactose + L-Inositol  (cytosol)

11. Epimelibiose galactohydrolase, EC 3.2.1.22
   H2O + Epimelibiose → Galactose + D-Mannose  (cytosol)

12. Melibiitol galactohydrolase, EC 3.2.1.22
   H2O + Melibiitol → Galactose + Sorbitol  (cytosol)

13. ATP:D-tagatose-6-phosphate 1-phosphotransferase, EC 2.7.1.11, 2.7.1.144, 2.7.1.145, 2.7.1.56
   ATP + D-Tagatose 6-phosphate → ADP + D-Tagatose 1,6-biphosphate  (cytosol)

14. D-Tagatose 1,6-bisphosphate triosephosphate lyase, EC 4.1.2.40
   D-Tagatose 1,6-biphosphate ⇌ Glycerone-phosphate + Glyceraldehyde3-phosphate  (cytosol)

15. ITP:D-Tagatose 6-phosphate 1-phosphotransferase, EC 2.7.1.11
   ITP + D-Tagatose 6-phosphate ⇌ IDP + D-Tagatose 1,6-biphosphate  (cytosol)

16. CTP:D-Tagatose 6-phosphate 1-phosphotransferase, EC 2.7.1.11
   CTP + D-Tagatose 6-phosphate → CDP + D-Tagatose 1,6-biphosphate  (cytosol)

17. UTP:D-Tagatose 6-phosphate 1-phosphotransferase, EC 2.7.1.11
   UTP + D-Tagatose 6-phosphate → UDP + D-Tagatose 1,6-biphosphate  (cytosol)

18. a-galactosidase (stachyose), EC 3.2.1.22
   H2O + Stachyose → Galactose + Melitose  (cytosol)

19. Raffinose galactohydrolase, EC 3.2.1.22
   H2O + Melitose → Sucrose + Galactose  (cytosol)

20. alpha-D-Glucoside glucohydrolase, EC 3.2.1.20, 3.2.1.26, 3.2.1.48
   H2O + Sucrose → D-Glucose + D-Fructose  (cytosol)

21. Raffinose fructohydrolase, EC 3.2.1.26
   H2O + Melitose → D-Fructose + Melibiose  (cytosol)

22. alpha-D-Glucoside glucohydrolase, EC 3.2.1.20, 3.2.1.22
   H2O + Melibiose → D-Glucose + Galactose  (cytosol)

23. Stachyose fructohydrolase, EC 3.2.1.26
   H2O + Stachyose → D-Fructose + Manninotriose  (cytosol)

24. rxn03838, EC 3.2.1.22
   H2O + Manninotriose → Galactose + Melibiose  (cytosol)

Subsystem: Galactose metabolism